One subsystem of Fischerella-sp-NIES-3754 (paromita98/RECONSTRUCTION-OF-GENOME-SCALE-METABOLIC-MODEL), a genome-scale metabolic model of an organism or community that the file does not name: 4 reactions and 2 genes.

- 4 H+ + UroporphyrinogenIII -> 4 CO2 + CoproporphyrinogenIII in the cytosol. Uroporphyrinogen-III carboxy-lyase (EC 4.1.1.37), encoded by NZ_AP017305_1_913378_912368.
- 2 H+ + O2 + CoproporphyrinogenIII -> 2 H2O + 2 CO2 + ProtoporphyrinogenIX in the cytosol. Coproporphyrinogen:oxygen oxidoreductase(decarboxylating) (EC 1.3.3.3), encoded by NZ_AP017305_1_5522854_5521847.
- 2 H+ + 2 O2 + CoproporphyrinogenIII -> 2 CO2 + 2 H2O2 + ProtoporphyrinogenIX in the cytosol. coproporphyrinogen oxidase (EC 1.3.3.3), encoded by NZ_AP017305_1_5522854_5521847.
- 4 H+ + UroporphyrinogenI -> 4 CO2 + CoproporphyrinogenI in the cytosol. Uroporphyrinogen I carboxy-lyase (EC 4.1.1.37), encoded by NZ_AP017305_1_913378_912368.

Subsystem: heme b biosynthesis V (aerobic)